SRR9274648.asm1 (Gibbons-Lab/2021_microbiome_course_data): Transport (part 2 of 2)
Organism: an organism or community that the file does not name
165 reactions and 119 genes.
The model file names no subsystems; reactions are grouped by the subsystem or pathway that their identifiers have in BiGG, VMH, KEGG or MetaCyc, so a group may be only a fragment of its pathway.

reaction | equation | compartment | EC | gene rule | PMID
MAL_D_Et: D-Malate transport (transport mechanism unknown - evidence from biolog data) | D-Malate [extracellular space] ⇌ D-Malate [cytosol] | several | - | - | -
MANBabc: Mannobiose transport via ABC transporter | ATP [cytosol] + H2O [cytosol] + Mannobiose (beta-1,4) [extracellular space] → ADP [cytosol] + H+ [cytosol] + Mannobiose (beta-1,4) [cytosol] + Phosphate [cytosol] | several | - | k141_25_96 | -
MANpts: D-mannose transport via PEP:Pyr PTS | D-Mannose [extracellular space] + Phosphoenolpyruvate [cytosol] → D-Mannose 6-phosphate [cytosol] + Pyruvate [cytosol] | several | - | k141_11_16 or (k141_11_16 and k141_14_209) | -
MELIBabc: Melibiose transport via ABC system (import) | ATP [cytosol] + H2O [cytosol] + Melibiose [extracellular space] → ADP [cytosol] + H+ [cytosol] + Melibiose [cytosol] + Phosphate [cytosol] | several | - | k141_5_15 and k141_5_16 | -
METDabc: D-methionine transport via ABC system | ATP [cytosol] + H2O [cytosol] + D-Methionine [extracellular space] → ADP [cytosol] + H+ [cytosol] + D-Methionine [cytosol] + Phosphate [cytosol] | several | - | (k141_14_53 and k141_14_95 and k141_14_96) or (k141_22_28 and k141_22_29 and k141_22_30) | -
METSOX1abc: L-Methionine S-oxide transport via ABC system | ATP [cytosol] + H2O [cytosol] + L-Methionine Sulfoxide [extracellular space] → ADP [cytosol] + H+ [cytosol] + L-Methionine Sulfoxide [cytosol] + Phosphate [cytosol] | several | - | k141_22_28 and k141_22_30 | -
METSOX2abc: L-Methionine R-oxide transport via ABC system | ATP [cytosol] + H2O [cytosol] + L-methionine-R-sulfoxide [extracellular space] → ADP [cytosol] + H+ [cytosol] + L-methionine-R-sulfoxide [cytosol] + Phosphate [cytosol] | several | - | k141_22_28 and k141_22_30 | -
METSRabc: L methionine R oxide transport via ABC system | ATP [cytosol] + H2O [cytosol] + L methionine R oxide [extracellular space] → ADP [cytosol] + H+ [cytosol] + L methionine R oxide [cytosol] + Phosphate [cytosol] | several | - | (k141_14_53 and k141_14_95 and k141_14_96) or (k141_22_28 and k141_22_29 and k141_22_30) | -
METSabc: L methionine S oxide transport via ABC system | ATP [cytosol] + H2O [cytosol] + L Methionine S oxide [extracellular space] → ADP [cytosol] + H+ [cytosol] + L Methionine S oxide [cytosol] + Phosphate [cytosol] | several | - | (k141_14_53 and k141_14_95 and k141_14_96) or (k141_22_28 and k141_22_29 and k141_22_30) | -
METabc: L-methionine transport via ABC system | ATP [cytosol] + H2O [cytosol] + L-Methionine [extracellular space] → ADP [cytosol] + H+ [cytosol] + L-Methionine [cytosol] + Phosphate [cytosol] | several | - | k141_21_98 or k141_21_99 or k141_22_30 or k141_9_42 or (k141_22_28 and k141_22_30) or (k141_14_53 and k141_14_95 and k141_14_96) or (k141_22_28 and k141_22_29 and k141_22_30) | -
MNLpts: Mannitol transport via PEP:Pyr PTS | D-Mannitol [extracellular space] + Phosphoenolpyruvate [cytosol] → D-Mannitol 1-phosphate [cytosol] + Pyruvate [cytosol] | several | - | k141_11_16 | -
MSO3abc: Methanesulfonate transport via ABC system | ATP [cytosol] + H2O [cytosol] + Methanesulfonate [extracellular space] → ADP [cytosol] + H+ [cytosol] + Methanesulfonate [cytosol] + Phosphate [cytosol] | several | - | k141_14_160 | -
NAt3_2: Sodium proton antiporter (H:NA is 2) | 2 H+ [extracellular space] + Sodium [cytosol] → 2 H+ [cytosol] + Sodium [extracellular space] | several | - | k141_3_15 | -
NIabc: Nickel transport via ABC system | ATP [cytosol] + H2O [cytosol] + Nickel [extracellular space] → ADP [cytosol] + H+ [cytosol] + Nickel [cytosol] + Phosphate [cytosol] | several | 3.6.3.24 | k141_22_29 or k141_25_128 or (k141_14_76 and k141_25_128 and k141_25_94) or (k141_14_77 and k141_14_79 and k141_14_80) | -
OXAt_1 | Oxalate [extracellular space] ⇌ Oxalate [cytosol] | several | - | - | -
PHEt2r: L phenylalanine reversible transport via proton symport | H+ [extracellular space] + L-Phenylalanine [extracellular space] → H+ [cytosol] + L-Phenylalanine [cytosol] | several | - | k141_19_105 or (k141_11_143 and k141_19_93) | -
PIabc: Phosphate transport via ABC system | ATP [cytosol] + H2O [cytosol] + Phosphate [extracellular space] → ADP [cytosol] + H+ [cytosol] + 2 Phosphate [cytosol] | several | 3.6.3.27 | k141_11_125 or k141_11_126 or k141_11_127 or (k141_11_125 and k141_11_127) or (k141_11_126 and k141_11_127) or (k141_11_124 and k141_11_126 and k141_11_127) or (k141_11_125 and k141_11_126 and k141_11_127) or (k141_11_124 and k141_11_125 and k141_11_126 and k141_11_127) | -
PPAP_Et: Propanoyl phosphate transport (transport mechanism unknown - evidence from biolog data) | Propanoyl phosphate [extracellular space] ⇌ Propanoyl phosphate [cytosol] | several | - | - | -
PPIabc: Diphosphate transport in via ABC system | ATP [cytosol] + H2O [cytosol] + Diphosphate [extracellular space] → ADP [cytosol] + H+ [cytosol] + Phosphate [cytosol] + Diphosphate [cytosol] | several | - | k141_11_127 | -
PROHISGLUtr: Tripeptide Opp3 transport | ATP [cytosol] + H2O [cytosol] + Proline-histidine-glutamine tripeptide [extracellular space] → ADP [cytosol] + H+ [cytosol] + Phosphate [cytosol] + Proline-histidine-glutamine tripeptide [cytosol] | several | - | k141_25_126 and k141_25_93 and k141_25_95 | -
PROabc: L-proline transport via ABC system | ATP [cytosol] + H2O [cytosol] + L-Proline [extracellular space] → ADP [cytosol] + H+ [cytosol] + Phosphate [cytosol] + L-Proline [cytosol] | several | - | k141_21_98 or k141_21_99 or k141_22_30 or k141_9_42 or (k141_22_29 and k141_22_30) | -
PTRCabc: Putrescine transport via ABC system | ATP [cytosol] + H2O [cytosol] + Putrescine [extracellular space] → ADP [cytosol] + H+ [cytosol] + Phosphate [cytosol] + Putrescine [cytosol] | several | 3.6.3.31 | k141_14_103 or k141_14_73 or k141_21_31 or k141_23_53 or k141_25_157 or k141_3_4 or (k141_14_148 and k141_8_11) | -
AGMPTRCtpp: Agmatine/putrescine antiporter (periplasm) | Agmatine [periplasm] + Putrescine [cytosol] ⇌ Agmatine [cytosol] + Putrescine [periplasm] | several | - | k141_19_93 | -
RIBFLVt2: Riboflavin transport in via proton symport | H+ [extracellular space] + Riboflavin C17H20N4O6 [extracellular space] → H+ [cytosol] + Riboflavin C17H20N4O6 [cytosol] | several | - | k141_21_67 and k141_31_77 | -
RMN_Et: L-Rhamnose transport (transport mechanism unknown - evidence from biolog data) | L-Rhamnose [extracellular space] ⇌ L-Rhamnose [cytosol] | several | - | - | -
RMNabc: L-rhamnose transport (ATP-dependent) | ATP [cytosol] + H2O [cytosol] + L-Rhamnose [extracellular space] → ADP [cytosol] + H+ [cytosol] + Phosphate [cytosol] + L-Rhamnose [cytosol] | several | - | k141_14_76 and k141_25_126 and k141_25_129 and k141_25_94 | -
SERGLUGLNtr: Tripeptide transport | ATP [cytosol] + H2O [cytosol] + Serine-glutamine-glycine tripeptide [extracellular space] → ADP [cytosol] + H+ [cytosol] + Phosphate [cytosol] + Serine-glutamine-glycine tripeptide [cytosol] | several | - | k141_25_126 and k141_25_93 and k141_25_95 | -
SERabcpp: L-serine transport via ABC system (periplasm) | ATP [cytosol] + H2O [cytosol] + L-Serine [periplasm] → ADP [cytosol] + H+ [cytosol] + Phosphate [cytosol] + L-Serine [cytosol] | several | - | k141_14_128 and k141_19_78 and k141_19_79 and k141_19_80 and k141_19_81 | -
SERt2r: L serine reversible transport via proton symport | H+ [extracellular space] + L-Serine [extracellular space] → H+ [cytosol] + L-Serine [cytosol] | several | - | k141_19_105 or k141_19_93 | -
SKMt2 | H+ [extracellular space] + Shikimate [extracellular space] → H+ [cytosol] + Shikimate [cytosol] | several | - | k141_19_89 | -
SMIA1abc: Siderophore Mediated Iron Acquisition: Staphyloferrin A transport via ABC | ATP [cytosol] + H2O [cytosol] + Iron bound extracellular staphyloferrin B [extracellular space] → ADP [cytosol] + Fe2+ [cytosol] + H+ [cytosol] + Phosphate [cytosol] + Staphyloferrin B [cytosol] | several | - | k141_25_75 | -
STFRNBt | Staphyloferrin B [cytosol] → Staphyloferrin B [extracellular space] | several | - | - | -
SMIA2abc: Siderophore Mediated Iron Acquisition: Staphyloferrin B transport via ABC | ATP [cytosol] + H2O [cytosol] + Iron bound extracellular staphyloferrin A [extracellular space] → ADP [cytosol] + Fe2+ [cytosol] + H+ [cytosol] + Phosphate [cytosol] + Staphyloferrin A [cytosol] | several | - | k141_25_75 | -
SMIA1Eabc: Siderophore Mediated Iron Acquisition: Staphyloferrin A export | ATP [cytosol] + H2O [cytosol] + Staphyloferrin A [cytosol] → ADP [cytosol] + H+ [cytosol] + Phosphate [cytosol] + Staphyloferrin A [extracellular space] | several | - | k141_25_75 | -
SPMDabc: Spermidine transport via ABC system | ATP [cytosol] + H2O [cytosol] + Spermidine [extracellular space] → ADP [cytosol] + H+ [cytosol] + Phosphate [cytosol] + Spermidine [cytosol] | several | 3.6.3.31 | k141_14_103 or k141_23_53 or k141_25_157 or (k141_14_148 and k141_8_11) | -
SUCRabcpp_syn: Sucrose ABC transporter (periplasm) | ATP [cytosol] + H2O [cytosol] + Sucrose [periplasm] → ADP [cytosol] + H+ [cytosol] + Phosphate [cytosol] + Sucrose [cytosol] | several | - | k141_11_4 and k141_23_25 and k141_5_15 | -
SUCpts: Sucrose transport via PEP:Pyr PTS | Phosphoenolpyruvate [cytosol] + Sucrose [extracellular space] → Pyruvate [cytosol] + Sucrose 6-phosphate [cytosol] | several | - | k141_11_16 or k141_14_209 or (k141_11_16 and k141_14_209) | -
SULabc: Sulfate transport via ABC system | ATP [cytosol] + H2O [cytosol] + Sulfate [extracellular space] → ADP [cytosol] + H+ [cytosol] + Phosphate [cytosol] + Sulfate [cytosol] | several | 3.6.3.25 | k141_25_157 or k141_25_98 or k141_31_64 | -
St: Sulfur diffusion | Sulfur [extracellular space] ⇌ Sulfur [cytosol] | several | - | none (spontaneous) | -
TARTRt7: Tartrate/succinate antiporter | Succinate [cytosol] + L-tartrate [extracellular space] ⇌ Succinate [extracellular space] + L-tartrate [cytosol] | several | - | - | -
TAURabc: Taurine transport via ABC system | ATP [cytosol] + H2O [cytosol] + Taurine [extracellular space] → ADP [cytosol] + H+ [cytosol] + Phosphate [cytosol] + Taurine [cytosol] | several | 3.6.3.36 | k141_14_160 or k141_14_73 or k141_21_31 or k141_30_23 | -
THMabc: Thiamine transport via ABC system | ATP [cytosol] + H2O [cytosol] + Thiamin [extracellular space] → ADP [cytosol] + H+ [cytosol] + Phosphate [cytosol] + Thiamin [cytosol] | several | - | k141_22_16 and k141_31_64 | -
THRt2r: L threonine reversible transport via proton symport | H+ [extracellular space] + L-Threonine [extracellular space] → H+ [cytosol] + L-Threonine [cytosol] | several | - | k141_19_105 | -
TREabc: Trehalose  transport via ABC system | ATP [cytosol] + H2O [cytosol] + Trehalose [extracellular space] → ADP [cytosol] + H+ [cytosol] + Phosphate [cytosol] + Trehalose [cytosol] | several | - | k141_5_16 or (k141_23_25 and k141_23_5) | -
TREpts: Trehalose transport via PEP:Pyr PTS | Phosphoenolpyruvate [cytosol] + Trehalose [extracellular space] → Pyruvate [cytosol] + Alpha,alpha'-Trehalose 6-phosphate [cytosol] | several | 2.7.1.69 | k141_11_16 | -
TRPt2r: L tryptophan reversible transport via proton symport | H+ [extracellular space] + L-Tryptophan [extracellular space] → H+ [cytosol] + L-Tryptophan [cytosol] | several | - | k141_19_105 or k141_19_93 | -
TSULabc: Thiosulfate transport via ABC system | ATP [cytosol] + H2O [cytosol] + Thiosulfate [extracellular space] → ADP [cytosol] + H+ [cytosol] + Phosphate [cytosol] + Thiosulfate [cytosol] | several | 3.6.3.25 | k141_25_98 | -
TYRt2r: L tyrosine reversible transport via proton symport | H+ [extracellular space] + L-Tyrosine [extracellular space] → H+ [cytosol] + L-Tyrosine [cytosol] | several | - | k141_19_105 or k141_19_93 | -
URATEt_1: Urate permease | H+ [extracellular space] + Urate [extracellular space] → H+ [cytosol] + Urate [cytosol] | several | - | k141_31_46 or k141_9_126 | -
URAt2: Uracil transport in via proton symport | H+ [extracellular space] + Uracil [extracellular space] → H+ [cytosol] + Uracil [cytosol] | several | - | k141_21_35 or k141_31_46 | -
VALabc: L-valine transport via ABC system | ATP [cytosol] + H2O [cytosol] + L-Valine [extracellular space] → ADP [cytosol] + H+ [cytosol] + Phosphate [cytosol] + L-Valine [cytosol] | several | - | k141_21_98 or k141_21_99 or k141_9_42 or (k141_14_124 and k141_14_125 and k141_14_126 and k141_14_127 and k141_14_128) | -
VALt2r: L valine reversible transport via proton symport | H+ [extracellular space] + L-Valine [extracellular space] → H+ [cytosol] + L-Valine [cytosol] | several | - | k141_14_63 or (k141_21_16 and k141_21_17) | -
XANt2: Xanthine transport in via proton symport | H+ [extracellular space] + Xanthine [extracellular space] → H+ [cytosol] + Xanthine [cytosol] | several | - | k141_9_126 | -
XYL3abc: Xylotriose ABC transport | ATP [cytosol] + H2O [cytosol] + Xylotriose [extracellular space] → ADP [cytosol] + H+ [cytosol] + Phosphate [cytosol] + Xylotriose [cytosol] | several | - | k141_9_121 | -
XYLANabc: Oligo-xylan ABC transport | ATP [cytosol] + H2O [cytosol] + Xylan (4 backbone units, 1 glcur side chain) [extracellular space] → ADP [cytosol] + H+ [cytosol] + Phosphate [cytosol] + Xylan (4 backbone units, 1 glcur side chain) [cytosol] | several | - | k141_9_121 or (k141_14_77 and k141_25_126 and k141_25_94) | -
XYLBabc: Xylobiose ABC transport | ATP [cytosol] + H2O [cytosol] + Xylobiose [extracellular space] → ADP [cytosol] + H+ [cytosol] + Phosphate [cytosol] + Xylobiose [cytosol] | several | - | k141_9_121 | -
XYLabc: D-xylose transport via ABC system | ATP [cytosol] + H2O [cytosol] + D-Xylose [extracellular space] → ADP [cytosol] + H+ [cytosol] + Phosphate [cytosol] + D-Xylose [cytosol] | several | - | k141_9_121 or (k141_19_78 and k141_21_84) or (k141_14_77 and k141_25_126 and k141_25_94) | -
XYLt2: D-xylose transport in via proton symport | H+ [extracellular space] + D-Xylose [extracellular space] → H+ [cytosol] + D-Xylose [cytosol] | several | - | k141_23_53 or k141_5_44 | -
r0963: Facilitated diffusion | Folate [extracellular space] → Folate [cytosol] | several | - | k141_21_67 and k141_31_77 | -
ACTNabc: Acetoin transport via ABC system | R Acetoin [extracellular space] + ATP [cytosol] + H2O [cytosol] → R Acetoin [cytosol] + ADP [cytosol] + H+ [cytosol] + Phosphate [cytosol] | several | - | k141_21_64 or (k141_14_44 and k141_14_46 and k141_31_18) | -
ACTNabc1: Acetoin efflux  via ABC system | R Acetoin [cytosol] + ATP [cytosol] + H2O [cytosol] → R Acetoin [extracellular space] + ADP [cytosol] + H+ [cytosol] + Phosphate [cytosol] | several | - | k141_14_44 and k141_14_46 and k141_31_18 | -
CD2t4: Cadminum transport out via antiport | Cadmium [cytosol] + H+ [extracellular space] + Potassium [extracellular space] → Cadmium [extracellular space] + H+ [cytosol] + Potassium [cytosol] | several | - | k141_25_150 | -
Kt1: Potassium transport via uniport (facilitated diffusion) | Potassium [extracellular space] ⇌ Potassium [cytosol] | several | - | k141_31_24 | -
NH4t4: Ammonium transport out via K+ antiport | Potassium [cytosol] + Ammonium [extracellular space] → Potassium [extracellular space] + Ammonium [cytosol] | several | - | k141_3_16 | -
Kabc: Potassium ABC transporter | ATP [cytosol] + H2O [cytosol] + Potassium [extracellular space] → ADP [cytosol] + H+ [cytosol] + Potassium [cytosol] + Phosphate [cytosol] | several | 3.6.3.10, 3.6.3.12 | k141_19_64 | -
ZN2t4: Zinc transport out via antiport | H+ [extracellular space] + Potassium [extracellular space] + Zinc [cytosol] → H+ [cytosol] + Potassium [cytosol] + Zinc [extracellular space] | several | - | k141_25_150 | -
ZNabc: Zinc transport via ABC system | ATP [cytosol] + H2O [cytosol] + Zinc [extracellular space] → ADP [cytosol] + H+ [cytosol] + Phosphate [cytosol] + Zinc [cytosol] | several | 3.6.3.5 | k141_19_64 or k141_25_157 or k141_9_207 or k141_9_208 or k141_9_61 or (k141_9_205 and k141_9_207) or (k141_14_77 and k141_14_79 and k141_14_80) | -
CHLabc: Choline transport via ABC system | ATP [cytosol] + Choline [extracellular space] + H2O [cytosol] → ADP [cytosol] + Choline [cytosol] + H+ [cytosol] + Phosphate [cytosol] | several | - | k141_25_75 or k141_31_45 or (k141_31_18 and k141_32_102) | -
CHLabc_rev: T00114b | ATP [cytosol] + Choline [cytosol] + H2O [cytosol] → ADP [cytosol] + Choline [extracellular space] + H+ [cytosol] + Phosphate [cytosol] | several | - | - | -
COBALTt5: Cobalt (Co+2) transport via diffusion (extracellular to cytoplasm) | Co2+ [cytosol] ⇌ Co2+ [extracellular space] | several | - | k141_30_8 | -
COabc: Cobalt transport via ABC system | ATP [cytosol] + Co2+ [extracellular space] + H2O [cytosol] → ADP [cytosol] + Co2+ [cytosol] + H+ [cytosol] + Phosphate [cytosol] | several | - | k141_21_67 or k141_31_77 or k141_9_76 or (k141_14_77 and k141_14_79 and k141_14_80) | -
Cuabc: Copper transport via ABC system | ATP [cytosol] + Copper [extracellular space] + H2O [cytosol] → ADP [cytosol] + Copper [cytosol] + H+ [cytosol] + Phosphate [cytosol] | several | 3.6.3.4 | k141_1_12 | -
Cut1: Copper export via ATPase | ATP [cytosol] + Copper [cytosol] + H2O [cytosol] → ADP [cytosol] + Copper [extracellular space] + H+ [cytosol] + Phosphate [cytosol] | several | 3.6.3.4 | k141_1_12 | -
MG2abc: Magnesium transport via ABC system | ATP [cytosol] + H2O [cytosol] + Magnesium [extracellular space] → ADP [cytosol] + H+ [cytosol] + Magnesium [cytosol] + Phosphate [cytosol] | several | 3.6.3.2 | k141_30_8 | -
MGt5: Magnesium transport in/out via permease (no H+) | Magnesium [cytosol] ⇌ Magnesium [extracellular space] | several | - | k141_30_8 | -
MNabc: Manganese transport via ABC system | ATP [cytosol] + H2O [cytosol] + Manganese [extracellular space] → ADP [cytosol] + H+ [cytosol] + Manganese [cytosol] + Phosphate [cytosol] | several | 3.6.3.35 | k141_25_157 or k141_30_36 or (k141_9_205 and k141_9_207) or (k141_9_207 and k141_9_208) | -
MNabc_rev: T0034b | ATP [cytosol] + H2O [cytosol] + Manganese [cytosol] → ADP [cytosol] + H+ [cytosol] + Manganese [extracellular space] + Phosphate [cytosol] | several | 3.6.3.35 | k141_9_208 | -
MNt2: Manganese transport in via proton symport | H+ [extracellular space] + Manganese [extracellular space] → H+ [cytosol] + Manganese [cytosol] | several | - | k141_32_16 | -
Mn2t | 2 H+ [extracellular space] + Manganese [cytosol] → 2 H+ [cytosol] + Manganese [extracellular space] | several | - | k141_32_16 | -
MOBDabc: Molybdate transport via ABC system | ATP [cytosol] + H2O [cytosol] + Molybdate [extracellular space] → ADP [cytosol] + H+ [cytosol] + Molybdate [cytosol] + Phosphate [cytosol] | several | 3.6.3.29 | k141_31_45 or (k141_11_82 and k141_14_148) | -
MOBDabc_rev: T06232b | ATP [cytosol] + H2O [cytosol] + Molybdate [cytosol] → ADP [cytosol] + H+ [cytosol] + Molybdate [extracellular space] + Phosphate [cytosol] | several | 3.6.3.29 | k141_11_82 and k141_14_148 | -
RIBabc: D-ribose transport via ABC system | ATP [cytosol] + H2O [cytosol] + D-Ribose [extracellular space] → ADP [cytosol] + H+ [cytosol] + Phosphate [cytosol] + D-Ribose [cytosol] | several | 3.6.3.17 | (k141_21_82 and k141_21_84) or (k141_21_83 and k141_21_84) or (k141_23_18 and k141_23_52) or (k141_23_25 and k141_23_5) or (k141_11_3 and k141_11_4 and k141_23_25) or (k141_21_82 and k141_21_84 and k141_21_85) or (k141_21_82 and k141_21_85 and k141_32_102) or (k141_21_83 and k141_21_84 and k141_21_85) | -
RIBabc1: D ribose transport out via ABC system | ATP [cytosol] + H2O [cytosol] + D-Ribose [cytosol] → ADP [cytosol] + H+ [cytosol] + Phosphate [cytosol] + D-Ribose [extracellular space] | several | - | k141_21_82 and k141_21_84 and k141_21_85 | -